Tyrosine, Tryptophan, and Phenylalanine Metabolism in Prevotella disiens JCM 6334 ATCC 29426
Subsystem of EMBL GEMs Prevotella disiens JCM 6334 ATCC 29426, a genome-scale metabolic model of Prevotella disiens JCM 6334 ATCC 29426. It holds 15 reactions and 14 genes.
The model file names no subsystems; reactions are grouped by the subsystem or pathway that their identifiers have in BiGG, VMH, KEGG or MetaCyc, so a group may be only a fragment of its pathway.

1. 3-deoxy-D-arabino-heptulosonate 7-phosphate synthetase (DDPA), EC 2.5.1.54
   D-Erythrose 4-phosphate + H2O + Phosphoenolpyruvate -> 2-Dehydro-3-deoxy-D-arabino-heptonate 7-phosphate + Phosphate  (cytosol)
   Genes: DYI03_RS04130 [WP_025064741_1]

2. 3-dehydroquinate synthase (DHQS), EC 4.2.3.4
   2-Dehydro-3-deoxy-D-arabino-heptonate 7-phosphate -> 3-Dehydroquinate + Phosphate  (cytosol)
   Genes: DYI03_RS00455 [WP_021669644_1] or aroB [WP_021670220_1]

3. 3-dehydroquinate dehydratase, irreversible (DHQTi), EC 4.2.1.10
   3-Dehydroquinate -> 3-Dehydroshikimate + H2O  (cytosol)
   Genes: aroQ [WP_021669497_1]

4. Shikimate dehydrogenase (SHK3Dr), EC 1.1.1.282
   3-Dehydroshikimate + H+ + NADPH <-> NADP+ + Shikimate  (cytosol)
   Genes: DYI03_RS05600 [WP_004357497_1]

5. Shikimate kinase (SHKK), EC 2.7.1.71
   ATP + Shikimate -> ADP + H+ + Shikimate 5-phosphate  (cytosol)
   Genes: DYI03_RS00455 [WP_021669644_1]

6. 3-phosphoshikimate 1-carboxyvinyltransferase (PSCVT), EC 2.5.1.19
   Phosphoenolpyruvate + Shikimate 5-phosphate <-> 5-O-(1-Carboxyvinyl)-3-phosphoshikimate + Phosphate  (cytosol)
   Genes: DYI03_RS07705 [WP_021669036_1]

7. Chorismate synthase (CHORS), EC 4.2.3.5
   5-O-(1-Carboxyvinyl)-3-phosphoshikimate -> Chorismate + Phosphate  (cytosol)
   Genes: aroC [WP_021670304_1]

8. Anthranilate synthase (ANS), EC 4.1.3.27
   Chorismate + L-Glutamine -> Anthranilate + L-Glutamate + H+ + Pyruvate  (cytosol)
   Genes: DYI03_RS05410 [WP_021670101_1] or DYI03_RS09165 [WP_021670177_1]

9. Anthranilate phosphoribosyltransferase (ANPRT), EC 2.4.2.18
   Anthranilate + 5-Phospho-alpha-D-ribose 1-diphosphate -> Diphosphate + N-(5-Phospho-D-ribosyl)anthranilate  (cytosol)
   Genes: DYI03_RS05410 [WP_021670101_1]

10. Phosphoribosylanthranilate isomerase (irreversible) (PRAIi), EC 5.3.1.24
   N-(5-Phospho-D-ribosyl)anthranilate -> 1-(2-Carboxyphenylamino)-1-deoxy-D-ribulose 5-phosphate  (cytosol)

11. Indole-3-glycerol-phosphate synthase (IGPS), EC 4.1.1.48
   1-(2-Carboxyphenylamino)-1-deoxy-D-ribulose 5-phosphate + H+ -> C'-(3-Indolyl)-glycerol 3-phosphate + CO2 + H2O  (cytosol)
   Genes: DYI03_RS05420 [WP_021670099_1]

12. Tryptophan synthase (indoleglycerol phosphate) (TRPS1), EC 4.2.1.20
   C'-(3-Indolyl)-glycerol 3-phosphate + L-Serine -> Glyceraldehyde 3-phosphate + H2O + L-Tryptophan  (cytosol)

13. Chorismate mutase (CHORM), EC 5.4.99.5
   Chorismate -> Prephenate  (cytosol)
   Genes: DYI03_RS04130 [WP_025064741_1]

14. Prephenate dehydratase (PPNDH), EC 4.2.1.91
   H+ + Prephenate -> CO2 + H2O + Phenylpyruvate  (cytosol)

15. Indolepyruvate ferredoxin oxidoreductase (phenylpyvurate) (IOR2b)
   CoA + Phenylpyruvate + Ferredoxin (oxidized form 4:2) <-> CO2 + H+ + Phenylacetyl-CoA + Ferredoxin (reduced form 4:2)  (cytosol)
   Genes: DYI03_RS05080 [WP_004357520_1] and DYI03_RS05090 [WP_021668529_1] and DYI03_RS05095 [WP_021668530_1] and DYI03_RS05085 [WP_025064418_1]

Genes: DYI03_RS05410, DYI03_RS09165, DYI03_RS04130, aroC, DYI03_RS00455, aroB, aroQ, DYI03_RS05420, DYI03_RS05080, DYI03_RS05090, DYI03_RS05095, DYI03_RS05085, DYI03_RS07705, DYI03_RS05600